Cationic antimicrobial peptide (CAMP) resistance - Francisella philomiragia subsp. philomiragia ATCC 25015 O#319L
KEGG pathway fpt01503
Organism: Francisella philomiragia subsp. philomiragia ATCC 25015 O#319L (Prokaryotes > Bacteria > other Gammaproteobacteria > Francisella)
Derived from the reference map by orthology, which does not show that the pathway is active here.
Class: Human Diseases > Drug resistance: antimicrobial

Interactions and regulation (reference wiring, genes placed by orthology)
Key: -> activation, -| inhibition, => induced expression, =| repressed expression, --- binding, -+- dissociation, ..> indirect effect, -/- lost interaction, ... state change.
BZ13_1029 [acrA] --- BZ13_1130 [tolC]
lpxA -> KDO2-lipid A

Genes
BZ13_1029: efflux transporter, RND family, MFP subunit [K03585]
BZ13_1130: outer membrane efflux family protein [K12340]
lpxA (BZ13_806): acyl-[acyl-carrier-protein]-UDP-N-acetylglucosamine O-acyltransferase [K00677; EC 2.3.1.129]
